One subsystem of AGORA2 Escherichia coli 88 1042, a genome-scale metabolic model of Escherichia coli 88 1042, version 2.01: 205 reactions and 77 genes (part 2 of 2).

105. isotetradecanoyl-glycerol-3-phosphate O-acyltransferase, EC 2.3.1.15
   Glycerol 3-phosphate + proton + fa1coa,Iso-C14:0 CoA Isotetradecanoyl-CoA => 1-isotetradecanoyl-sn-glycerol 3-phosphate (12-methyl-tridecanoyl, iso-C14) + Coenzyme A  (cytosol)
   Genes: (WP_001272796.1 or EC881042_RS01280) or (EC881042_RS17415 and EC881042_RS06335)

106. isotetradecanoyl-1-acylglycerol-3-phosphate O-acyltransferase, EC 2.3.1.51
   1-isotetradecanoyl-sn-glycerol 3-phosphate (12-methyl-tridecanoyl, iso-C14) + fa1coa,Iso-C14:0 CoA Isotetradecanoyl-CoA => Coenzyme A + proton + 1,2-diisotetradecanoyl-sn-glycerol 3-phosphate (12-methyl-tridecanoyl, iso-C14)  (cytosol)
   Genes: EC881042_RS06530 or WP_001412666.1 or WP_000965712.1

107. isotetradecanoyl-phosphatidate cytidylyltransferase, EC 2.7.7.41
   CTP + proton + 1,2-diisotetradecanoyl-sn-glycerol 3-phosphate (12-methyl-tridecanoyl, iso-C14) => CDP-1,2-diisotetradecanoylglycerol (12-methyl-tridecanoyl, iso-C14) + Diphosphate  (cytosol)
   Genes: WP_000890958.1 or EC881042_RS15095 or WP_000922446.1 or EC881042_RS23220

108. isotetradecanoyl-CDPdiacylglycerolsn-glycerol-3-phosphate 3-phosphatidyltransferase, EC 2.7.8.5
   CDP-1,2-diisotetradecanoylglycerol (12-methyl-tridecanoyl, iso-C14) + Glycerol 3-phosphate => CMP + proton + Phosphatidylglycerophosphate (12-methyltridecanoyl, iso-C14)  (cytosol)
   Genes: EC881042_RS12305 or EC881042_RS15100 or WP_001160187.1

109. isotetradecanoyl-Phosphatidylglycerophosphate phosphohydrolase, EC 3.1.3.27
   Water + Phosphatidylglycerophosphate (12-methyltridecanoyl, iso-C14) => Phosphatidylglycerol (12-methyltridecanoyl, iso-C14) + hydrogenphosphate  (cytosol)
   Genes: (WP_000154043.1 or EC881042_RS21825) or (EC881042_RS15665 or WP_001256538.1)

110. isotetradecanoyl-CDPdiacylglycerol-serine O-phosphatidyltransferase, EC 2.7.8.8
   CDP-1,2-diisotetradecanoylglycerol (12-methyl-tridecanoyl, iso-C14) + L-serine => CMP + proton + Phosphatidylserine (12-methyl-tridecanoyl, iso-C14)  (cytosol)
   Genes: EC881042_RS08575

111. isotetradecanoyl-phosphatidylserine decarboxylase, EC 4.1.1.65
   proton + Phosphatidylserine (12-methyl-tridecanoyl, iso-C14) => Carbon dioxide + Phosphatidylethanolamine (12-methyl-tridecanoyl, iso-C14)  (cytosol)
   Genes: EC881042_RS00670

112. isopentadecanoyl-glycerol-3-phosphate O-acyltransferase, EC 2.3.1.15
   Glycerol 3-phosphate + proton + fa3coa,Iso-C15:0 CoA Isopentadecanoyl-CoA => 1-isopentadecanoyl-sn-glycerol 3-phosphate (13-methyl-tetradecanoyl, iso-C15) + Coenzyme A  (cytosol)
   Genes: (WP_001272796.1 or EC881042_RS01280) or (EC881042_RS17415 and EC881042_RS06335)

113. isopentadecanoyl-1-acylglycerol-3-phosphate O-acyltransferase, EC 2.3.1.51
   1-isopentadecanoyl-sn-glycerol 3-phosphate (13-methyl-tetradecanoyl, iso-C15) + fa3coa,Iso-C15:0 CoA Isopentadecanoyl-CoA => Coenzyme A + proton + 1,2-diisopentadecanoyl-sn-glycerol 3-phosphate (13-methyl-tetradecanoyl, iso-C15)  (cytosol)
   Genes: WP_001412666.1 or WP_000965712.1 or EC881042_RS06530

114. isopentadecanoyl-phosphatidate cytidylyltransferase, EC 2.7.7.41
   CTP + proton + 1,2-diisopentadecanoyl-sn-glycerol 3-phosphate (13-methyl-tetradecanoyl, iso-C15) => CDP-1,2-diisopentadecanoylglycerol (13-methyl-tetradecanoyl, iso-C15) + Diphosphate  (cytosol)
   Genes: WP_000922446.1 or EC881042_RS15095 or WP_000890958.1 or EC881042_RS23220

115. isopentadecanoyl-CDPdiacylglycerolsn-glycerol-3-phosphate 3-phosphatidyltransferase, EC 2.7.8.5
   CDP-1,2-diisopentadecanoylglycerol (13-methyl-tetradecanoyl, iso-C15) + Glycerol 3-phosphate => CMP + proton + Phosphatidylglycerophosphate (13-methyltetradecanoyl, iso-C15)  (cytosol)
   Genes: EC881042_RS12305 or WP_001160187.1 or EC881042_RS15100

116. isopentadecanoyl-Phosphatidylglycerophosphate phosphohydrolase, EC 3.1.3.27
   Water + Phosphatidylglycerophosphate (13-methyltetradecanoyl, iso-C15) => Phosphatidylglycerol (13-methyltetradecanoyl, iso-C15) + hydrogenphosphate  (cytosol)
   Genes: (WP_000154043.1 or EC881042_RS21825) or (EC881042_RS15665 or WP_001256538.1)

117. isopentadecanoyl-CDPdiacylglycerol-serine O-phosphatidyltransferase, EC 2.7.8.8
   CDP-1,2-diisopentadecanoylglycerol (13-methyl-tetradecanoyl, iso-C15) + L-serine => CMP + proton + Phosphatidylserine (13-methyl-tetradecanoyl, iso-C15)  (cytosol)
   Genes: EC881042_RS08575

118. isopentadecanoyl-phosphatidylserine decarboxylase, EC 4.1.1.65
   proton + Phosphatidylserine (13-methyl-tetradecanoyl, iso-C15) => Carbon dioxide + Phosphatidylethanolamine (13-methyl-tetradecanoyl, iso-C15)  (cytosol)
   Genes: EC881042_RS00670

119. isohexadecanoyl-glycerol-3-phosphate O-acyltransferase, EC 2.3.1.15
   Glycerol 3-phosphate + proton + fa6coa,Iso-C16:0 CoA Isohexadecanoyl-CoA => 1-isohexadecanoyl-sn-glycerol 3-phosphate (14-methyl-pentadecanoyl, iso-C16) + Coenzyme A  (cytosol)
   Genes: (WP_001272796.1 or EC881042_RS01280) or (EC881042_RS17415 and EC881042_RS06335)

120. isohexadecanoyl-1-acylglycerol-3-phosphate O-acyltransferase, EC 2.3.1.51
   1-isohexadecanoyl-sn-glycerol 3-phosphate (14-methyl-pentadecanoyl, iso-C16) + fa6coa,Iso-C16:0 CoA Isohexadecanoyl-CoA => Coenzyme A + proton + 1,2-diisohexadecanoyl-sn-glycerol 3-phosphate (14-methyl-pentadecanoyl, iso-C16)  (cytosol)
   Genes: WP_000965712.1 or WP_001412666.1 or EC881042_RS06530

121. isohexadecanoyl-phosphatidate cytidylyltransferase, EC 2.7.7.41
   CTP + proton + 1,2-diisohexadecanoyl-sn-glycerol 3-phosphate (14-methyl-pentadecanoyl, iso-C16) => CDP-1,2-diisohexadecanoylglycerol (14-methyl-pentadecanoyl, iso-C16) + Diphosphate  (cytosol)
   Genes: EC881042_RS23220 or WP_000922446.1 or EC881042_RS15095 or WP_000890958.1

122. isohexadecanoyl-CDPdiacylglycerolsn-glycerol-3-phosphate 3-phosphatidyltransferase, EC 2.7.8.5
   CDP-1,2-diisohexadecanoylglycerol (14-methyl-pentadecanoyl, iso-C16) + Glycerol 3-phosphate => CMP + proton + Phosphatidylglycerophosphate (14-methylpentadecanoyl, iso-C16)  (cytosol)
   Genes: EC881042_RS12305 or WP_001160187.1 or EC881042_RS15100

123. isohexadecanoyl-Phosphatidylglycerophosphate phosphohydrolase, EC 3.1.3.27
   Water + Phosphatidylglycerophosphate (14-methylpentadecanoyl, iso-C16) => Phosphatidylglycerol (14-methylpentadecanoyl, iso-C16) + hydrogenphosphate  (cytosol)
   Genes: (WP_000154043.1 or EC881042_RS21825) or (WP_001256538.1 or EC881042_RS15665)

124. isohexadecanoyl-CDPdiacylglycerol-serine O-phosphatidyltransferase, EC 2.7.8.8
   CDP-1,2-diisohexadecanoylglycerol (14-methyl-pentadecanoyl, iso-C16) + L-serine => CMP + proton + Phosphatidylserine (14-methyl-pentadecanoyl, iso-C16)  (cytosol)
   Genes: EC881042_RS08575

125. isohexadecanoyl-phosphatidylserine decarboxylase, EC 4.1.1.65
   proton + Phosphatidylserine (14-methyl-pentadecanoyl, iso-C16) => Carbon dioxide + Phosphatidylethanolamine (14-methyl-pentadecanoyl, iso-C16)  (cytosol)
   Genes: EC881042_RS00670

126. isoheptadecanoyl-glycerol-3-phosphate O-acyltransferase, EC 2.3.1.15
   Glycerol 3-phosphate + fa11coa, Iso-C17:0 CoA Isoheptadecanoyl-CoA => 1-isoheptadecanoyl-sn-glycerol 3-phosphate (15-methyl-hexadecanoyl, iso-C17) + Coenzyme A  (cytosol)
   Genes: (EC881042_RS01280 or WP_001272796.1) or (EC881042_RS17415 and EC881042_RS06335)

127. isoheptadecanoyl-1-acylglycerol-3-phosphate O-acyltransferase, EC 2.3.1.51
   1-isoheptadecanoyl-sn-glycerol 3-phosphate (15-methyl-hexadecanoyl, iso-C17) + fa11coa, Iso-C17:0 CoA Isoheptadecanoyl-CoA => Coenzyme A + 1,2-diisoheptadecanoyl-sn-glycerol 3-phosphate (15-methyl-hexadecanoyl, iso-C17)  (cytosol)
   Genes: WP_000965712.1 or WP_001412666.1 or EC881042_RS06530

128. isoheptadecanoyl-phosphatidate cytidylyltransferase, EC 2.7.7.41
   CTP + proton + 1,2-diisoheptadecanoyl-sn-glycerol 3-phosphate (15-methyl-hexadecanoyl, iso-C17) => CDP-1,2-diisoheptadecanoylglycerol (15-methyl-hexadecanoyl, iso-C17) + Diphosphate  (cytosol)
   Genes: EC881042_RS23220 or WP_000922446.1 or EC881042_RS15095 or WP_000890958.1

129. isoheptadecanoyl-CDPdiacylglycerolsn-glycerol-3-phosphate 3-phosphatidyltransferase, EC 2.7.8.5
   CDP-1,2-diisoheptadecanoylglycerol (15-methyl-hexadecanoyl, iso-C17) + Glycerol 3-phosphate => CMP + proton + Phosphatidylglycerophosphate (15-methyl-hexadecanoyl, iso-C17)  (cytosol)
   Genes: EC881042_RS15100 or WP_001160187.1 or EC881042_RS12305

130. isoheptadecanoyl-Phosphatidylglycerophosphate phosphohydrolase, EC 3.1.3.27
   Water + Phosphatidylglycerophosphate (15-methyl-hexadecanoyl, iso-C17) => Phosphatidylglycerol (15-methyl-hexadecanoyl, iso-C17) + hydrogenphosphate  (cytosol)
   Genes: (WP_000154043.1 or EC881042_RS21825) or (WP_001256538.1 or EC881042_RS15665)

131. isoheptadecanoyl-CDPdiacylglycerol-serine O-phosphatidyltransferase, EC 2.7.8.8
   CDP-1,2-diisoheptadecanoylglycerol (15-methyl-hexadecanoyl, iso-C17) + L-serine => CMP + proton + Phosphatidylserine (15-methyl-hexadecanoyl, iso-C17)  (cytosol)
   Genes: EC881042_RS08575

132. isoheptadecanoyl-phosphatidylserine decarboxylase, EC 4.1.1.65
   proton + Phosphatidylserine (15-methyl-hexadecanoyl, iso-C17) => Carbon dioxide + Phosphatidylethanolamine (15-methyl-hexadecanoyl, iso-C17)  (cytosol)
   Genes: EC881042_RS00670

133. Glycerol-3-Phosphate Dehydrogenase (NAD), EC 1.1.1.94
   Glycerol 3-phosphate + Nicotinamide adenine dinucleotide <=> Dihydroxyacetone phosphate + proton + Nicotinamide adenine dinucleotide - reduced  (cytosol)
   Genes: EC881042_RS03620 or EC881042_RS03620

134. Alkaline Phosphatase, EC 3.1.3.1
   Dihydroxyacetone phosphate + Water => glycerone + hydrogenphosphate  (cytosol)
   Genes: (WP_001301493.1 or EC881042_RS22015) or (WP_000985542.1 or WP_000114286.1)

135. Acyl-CoA:glycerone-phosphate O-acyltransferase
   Acyl coenzyme A + Dihydroxyacetone phosphate <=> 1-acylglycerone 3-phosphate(2-) + Coenzyme A + proton  (cytosol)
   Genes: EC881042_RS01460 or WP_001122786.1

136. glycerol-3-phosphate dehydrogenase (NADP), EC 1.1.1.94
   Glycerol 3-phosphate + Nicotinamide adenine dinucleotide phosphate => Dihydroxyacetone phosphate + proton + Nicotinamide adenine dinucleotide phosphate - reduced  (cytosol)
   Genes: EC881042_RS03620 or EC881042_RS03620

137. glycerol-3-phosphate dehydrogenase (ubiquinone-8), EC 1.1.99.5
   Glycerol 3-phosphate + Ubiquinone-8 => Dihydroxyacetone phosphate + Ubiquinol-8  (cytosol)
   Genes: WP_000448121.1

138. glycerol-3-phosphate dehydrogenase (menaquinone-8), EC 1.1.99.5
   Glycerol 3-phosphate + Menaquinone 8 => Dihydroxyacetone phosphate + Menaquinol 8  (cytosol)
   Genes: EC881042_RS04720 or ((EC881042_RS10425 or WP_001209872.1) and (WP_000857257.1 or EC881042_RS10430))

139. glycerol-3-phosphate dehydrogenase (demethylmenaquinone-8), EC 1.1.99.5
   2-Demethylmenaquinone 8 + Glycerol 3-phosphate => 2-Demethylmenaquinol 8 + Dihydroxyacetone phosphate  (cytosol)
   Genes: EC881042_RS04720 or ((WP_000857257.1 or EC881042_RS10430) and (WP_001209872.1 or EC881042_RS10425))

140. glycerol 3 phosphate dehydrogenase FAD irreversible
   Flavin adenine dinucleotide oxidized + Glycerol 3-phosphate => Dihydroxyacetone phosphate + Flavin adenine dinucleotide reduced  (cytosol)
   Genes: (WP_001209872.1 or EC881042_RS10425) or EC881042_RS04720 or (WP_000857257.1 or EC881042_RS10430) or WP_000448121.1

141. Glycerol:NADP+ Oxidoreductase, EC 1.1.1.72
   Glycerol + Nicotinamide adenine dinucleotide phosphate <=> D-Glyceraldehyde + proton + Nicotinamide adenine dinucleotide phosphate - reduced  (cytosol)
   Genes: WP_001186359.1

142. Phosphatidylserine syntase (n-C14:0), EC 2.7.8.8
   CDP-1,2-ditetradecanoylglycerol + L-serine => CMP + proton + phosphatidylserine (ditetradecanoyl, n-C14:0)  (cytosol)
   Genes: EC881042_RS08575

143. Phosphatidylserine decarboxylase (n-C14:0), EC 4.1.1.65
   proton + phosphatidylserine (ditetradecanoyl, n-C14:0) => Carbon dioxide + phosphatidylethanolamine (ditetradecanoyl, n-C14:0)  (cytosol)
   Genes: EC881042_RS00670

144. N-Acyl-L-amino-acid amidohydrolase
   N-Acyl-L-amino acid + Water <=> R total + proton + L-2-Amino acid  (cytosol)
   Genes: WP_001277793.1

145. 6-carboxyhexanoate-CoA ligase, EC 6.2.1.14
   ATP + Coenzyme A + Pimelate => AMP + Pimeloyl-CoA + Diphosphate  (cytosol)

146. diacylglycerol kinase (n-C12:0), EC 2.7.1.107
   1,2-Diacyl-sn-glycerol (didodecanoyl, n-C12:0) + ATP => ADP + proton + 1,2-didodecanoyl-sn-glycerol 3-phosphate  (cytosol)
   Genes: WP_000002907.1 or WP_000024297.1 or EC881042_RS18070 or EC881042_RS01275

147. diacylglycerol kinase (n-C14:0), EC 2.7.1.107
   1,2-Diacyl-sn-glycerol (ditetradecanoyl, n-C14:0) + ATP => ADP + proton + 1,2-ditetradecanoyl-sn-glycerol 3-phosphate  (cytosol)
   Genes: WP_000024297.1 or EC881042_RS01275 or EC881042_RS18070 or WP_000002907.1

148. diacylglycerol kinase (n-C14:1), EC 2.7.1.107
   1,2-Diacyl-sn-glycerol (ditetradec-7-enoyl, n-C14:1) + ATP => ADP + proton + 1,2-ditetradec-7-enoyl-sn-glycerol 3-phosphate  (cytosol)
   Genes: WP_000002907.1 or WP_000024297.1 or EC881042_RS18070 or EC881042_RS01275

149. diacylglycerol kinase (n-C16:0), EC 2.7.1.107
   1,2-Diacyl-sn-glycerol (dihexadecanoyl, n-C16:0) + ATP => ADP + proton + 1,2-dihexadecanoyl-sn-glycerol 3-phosphate  (cytosol)
   Genes: WP_000024297.1 or EC881042_RS18070 or EC881042_RS01275 or WP_000002907.1

150. diacylglycerol kinase (n-C16:1), EC 2.7.1.107
   1,2-Diacyl-sn-glycerol (dihexadec-9-enoyl, n-C16:1) + ATP => ADP + proton + 1,2-dihexadec-9-enoyl-sn-glycerol 3-phosphate  (cytosol)
   Genes: EC881042_RS18070 or EC881042_RS01275 or WP_000024297.1 or WP_000002907.1

151. diacylglycerol kinase (n-C18:0), EC 2.7.1.107
   1,2-Diacyl-sn-glycerol (dioctadecanoyl, n-C18:0) + ATP => ADP + proton + 1,2-dioctadecanoyl-sn-glycerol 3-phosphate  (cytosol)
   Genes: WP_000024297.1 or EC881042_RS01275 or EC881042_RS18070 or WP_000002907.1

152. diacylglycerol kinase (n-C18:1), EC 2.7.1.107
   1,2-Diacyl-sn-glycerol (dioctadec-11-enoyl, n-C18:1) + ATP => ADP + proton + 1,2-dioctadec-11-enoyl-sn-glycerol 3-phosphate  (cytosol)
   Genes: WP_000024297.1 or EC881042_RS01275 or EC881042_RS18070 or WP_000002907.1

153. Ethanolamine-Phosphate Cytidylyltransferase, EC 2.7.7.14
   (2-Aminoethyl)phosphonate + CTP + proton => CMP-2-aminoethylphosphonate + Diphosphate  (cytosol)
   Genes: EC881042_RS20745

154. Glycerophosphodiester Phosphodiesterase (Glycerophosphocholine), EC 3.1.4.2, 3.1.4.46
   sn-Glycero-3-phosphocholine + Water => Choline + Glycerol 3-phosphate + proton  (cytosol)
   Genes: (WP_000073575.1 or WP_000779084.1 or EC881042_RS04600) or EC881042_RS10440

155. Choline dehydrogenase (NADP)
   Choline + Nicotinamide adenine dinucleotide phosphate <=> betaine aldehyde + proton + Nicotinamide adenine dinucleotide phosphate - reduced  (cytosol)
   Genes: EC881042_RS00370 or EC881042_RS22280 or EC881042_RS03710 or EC881042_RS14730 or EC881042_RS16210

156. Phosphatidylcholine:Sterol O-Acyltransferase, EC 2.3.1.43
   cholesterol + Phosphatidylcholine => lysophosphatidylcholine + cholesterol ester  (cytosol)
   Genes: WP_000118816.1 or EC881042_RS19855

157. Lysolecithin 2,3-acylmutase
   2-Acyl-Sn-Glycero-3-Phosphocholine <=> lysophosphatidylcholine  (cytosol)
   Genes: EC881042_RS05765 or WP_000071140.1

158. anteisoheptadecanoyl-Diacylglycerol kinase, EC 2.7.1.107
   1,2-Dianteisoheptadecanoyl-sn-glycerol + ATP => ADP + proton + 1,2-dianteisoheptadecanoyl-sn-glycerol 3-phosphate (14-methyl-hexadecanoyl, anteiso-C17)  (cytosol)
   Genes: EC881042_RS01275 or EC881042_RS18070 or WP_000024297.1 or WP_000002907.1

159. anteisopentadecanoyl-Diacylglycerol kinase, EC 2.7.1.107
   1,2-Dianteisopentadecanoyl-sn-glycerol + ATP => ADP + proton + 1,2-dianteisopentadecanoyl-sn-glycerol 3-phosphate (12-methyl-tetradecanoyl, anteiso-C15)  (cytosol)
   Genes: WP_000002907.1 or EC881042_RS01275 or EC881042_RS18070 or WP_000024297.1

160. isoheptadecanoyl-Diacylglycerol kinase, EC 2.7.1.107
   1,2-Diisoheptadecanoyl-sn-glycerol + ATP => ADP + proton + 1,2-diisoheptadecanoyl-sn-glycerol 3-phosphate (15-methyl-hexadecanoyl, iso-C17)  (cytosol)
   Genes: WP_000002907.1 or EC881042_RS18070 or EC881042_RS01275 or WP_000024297.1

161. isohexadecanoyl-Diacylglycerol kinase, EC 2.7.1.107
   1,2-Diisohexadecanoyl-sn-glycerol + ATP => ADP + proton + 1,2-diisohexadecanoyl-sn-glycerol 3-phosphate (14-methyl-pentadecanoyl, iso-C16)  (cytosol)
   Genes: WP_000002907.1 or EC881042_RS18070 or EC881042_RS01275 or WP_000024297.1

162. isopentadecanoyl-Diacylglycerol kinase, EC 2.7.1.107
   1,2-Diisopentadecanoyl-sn-glycerol + ATP => ADP + proton + 1,2-diisopentadecanoyl-sn-glycerol 3-phosphate (13-methyl-tetradecanoyl, iso-C15)  (cytosol)
   Genes: EC881042_RS01275 or EC881042_RS18070 or WP_000024297.1 or WP_000002907.1

163. isotetradecanoyl-Diacylglycerol kinase, EC 2.7.1.107
   1,2-Diisotetradecanoyl-sn-glycerol + ATP => ADP + proton + 1,2-diisotetradecanoyl-sn-glycerol 3-phosphate (12-methyl-tridecanoyl, iso-C14)  (cytosol)
   Genes: EC881042_RS01275 or EC881042_RS18070 or WP_000024297.1 or WP_000002907.1

164. Lysophospholipase L1 (2-acylglycerophosphoethanolamine, n-C12:0), EC 3.1.1.5
   1-Acyl-sn-glycero-3-phosphoethanolamine (n-C12:0) + Water => laurate + sn-Glycero-3-phosphoethanolamine + proton  (cytosol)
   Genes: EC881042_RS02355 or WP_000487652.1

165. Glycerophosphodiester phosphodiesterase (Glycerophosphoethanolamine), EC 3.1.4.46
   sn-Glycero-3-phosphoethanolamine + Water => Ethanolamine + Glycerol 3-phosphate + proton  (cytosol)
   Genes: (WP_000073575.1 or WP_000779084.1 or EC881042_RS04600) or EC881042_RS10440

166. Lysophospholipase L1 (2-acylglycerophosphoethanolamine, n-C14:0), EC 3.1.1.5
   1-Acyl-sn-glycero-3-phosphoethanolamine (n-C14:0) + Water => sn-Glycero-3-phosphoethanolamine + proton + tetradecanoate (n-C14:0)  (cytosol)
   Genes: EC881042_RS02355 or WP_000487652.1

167. Lysophospholipase L1 (2-acylglycerophosphoethanolamine, n-C14:1), EC 3.1.1.5
   1-Acyl-sn-glycero-3-phosphoethanolamine (n-C14:1) + Water => sn-Glycero-3-phosphoethanolamine + proton + tetradecenoate (n-C14:1)  (cytosol)
   Genes: EC881042_RS02355 or WP_000487652.1

168. Lysophospholipase L1 (2-acylglycerophosphoethanolamine, n-C16:0), EC 3.1.1.5
   1-Acyl-sn-glycero-3-phosphoethanolamine (n-C16:0) + Water => sn-Glycero-3-phosphoethanolamine + proton + Hexadecanoate (n-C16:0)  (cytosol)
   Genes: WP_000487652.1 or EC881042_RS02355

169. Lysophospholipase L1 (2-acylglycerophosphoethanolamine, n-C16:1), EC 3.1.1.5
   1-Acyl-sn-glycero-3-phosphoethanolamine (n-C16:1) + Water => sn-Glycero-3-phosphoethanolamine + proton + Hexadecenoate (n-C16:1)  (cytosol)
   Genes: EC881042_RS02355 or WP_000487652.1

170. Lysophospholipase L1 (2-acylglycerophosphoethanolamine, n-C18:0), EC 3.1.1.5
   1-Acyl-sn-glycero-3-phosphoethanolamine (n-C18:0) + Water => sn-Glycero-3-phosphoethanolamine + proton + octadecanoate (n-C18:0)  (cytosol)
   Genes: EC881042_RS02355 or WP_000487652.1

171. Lysophospholipase L1 (2-acylglycerophosphoethanolamine, n-C18:1), EC 3.1.1.5
   1-Acyl-sn-glycero-3-phosphoethanolamine (n-C18:1) + Water => sn-Glycero-3-phosphoethanolamine + proton + octadecenoate (n-C18:1)  (cytosol)
   Genes: EC881042_RS02355 or WP_000487652.1

172. Lysophospholipase L1 (2-acylglycerophosphoglycerol, n-C12:0), EC 3.1.1.5
   1-Acyl-sn-glycero-3-phosphoglycerol (n-C12:0) + Water => laurate + Glycerophosphoglycerol + proton  (cytosol)
   Genes: WP_000487652.1 or EC881042_RS02355

173. Glycerophosphodiester phosphodiesterase (Glycerophosphoglycerol), EC 3.1.4.46
   Glycerophosphoglycerol + Water => Glycerol 3-phosphate + Glycerol + proton  (cytosol)
   Genes: (WP_000073575.1 or EC881042_RS04600 or WP_000779084.1) or EC881042_RS10440

174. Lysophospholipase L1 (2-acylglycerophosphoglycerol, n-C14:0), EC 3.1.1.5
   1-Acyl-sn-glycero-3-phosphoglycerol (n-C14:0) + Water => Glycerophosphoglycerol + proton + tetradecanoate (n-C14:0)  (cytosol)
   Genes: EC881042_RS02355 or WP_000487652.1

175. Lysophospholipase L1 (2-acylglycerophosphoglycerol, n-C14:1), EC 3.1.1.5
   1-Acyl-sn-glycero-3-phosphoglycerol (n-C14:1) + Water => Glycerophosphoglycerol + proton + tetradecenoate (n-C14:1)  (cytosol)
   Genes: WP_000487652.1 or EC881042_RS02355

176. Lysophospholipase L1 (2-acylglycerophosphoglycerol, n-C16:0), EC 3.1.1.5
   1-Acyl-sn-glycero-3-phosphoglycerol (n-C16:0) + Water => Glycerophosphoglycerol + proton + Hexadecanoate (n-C16:0)  (cytosol)
   Genes: EC881042_RS02355 or WP_000487652.1

177. Lysophospholipase L1 (2-acylglycerophosphoglycerol, n-C16:1), EC 3.1.1.5
   1-Acyl-sn-glycero-3-phosphoglycerol (n-C16:1) + Water => Glycerophosphoglycerol + proton + Hexadecenoate (n-C16:1)  (cytosol)
   Genes: WP_000487652.1 or EC881042_RS02355

178. Lysophospholipase L1 (2-acylglycerophosphoglycerol, n-C18:0), EC 3.1.1.5
   1-Acyl-sn-glycero-3-phosphoglycerol (n-C18:0) + Water => Glycerophosphoglycerol + proton + octadecanoate (n-C18:0)  (cytosol)
   Genes: EC881042_RS02355 or WP_000487652.1

179. Lysophospholipase L1 (2-acylglycerophosphoglycerol, n-C18:1), EC 3.1.1.5
   1-Acyl-sn-glycero-3-phosphoglycerol (n-C18:1) + Water => Glycerophosphoglycerol + proton + octadecenoate (n-C18:1)  (cytosol)
   Genes: WP_000487652.1 or EC881042_RS02355

180. Lysophospholipase L2 (2-acylglycerophosphotidate, n-C12:0), EC 3.1.1.5
   2-dodecanoyl-sn-glycerol 3-phosphate + Water => laurate + Glycerol 3-phosphate + 2 proton  (cytosol)
   Genes: WP_000487652.1 or EC881042_RS02355

181. Lysophospholipase L2 (2-acylglycerophosphotidate, n-C14:0), EC 3.1.1.5
   2-tetradecanoyl-sn-glycerol 3-phosphate + Water => Glycerol 3-phosphate + 2 proton + tetradecanoate (n-C14:0)  (cytosol)
   Genes: EC881042_RS02355 or WP_000487652.1

182. Lysophospholipase L2 (2-acylglycerophosphotidate, n-C14:1), EC 3.1.1.5
   2-tetradec-7-enoyl-sn-glycerol 3-phosphate + Water => Glycerol 3-phosphate + 2 proton + tetradecenoate (n-C14:1)  (cytosol)
   Genes: EC881042_RS02355 or WP_000487652.1

183. Lysophospholipase L2 (2-acylglycerophosphotidate, n-C16:0), EC 3.1.1.5
   2-hexadecanoyl-sn-glycerol 3-phosphate + Water => Glycerol 3-phosphate + 2 proton + Hexadecanoate (n-C16:0)  (cytosol)
   Genes: EC881042_RS02355 or WP_000487652.1

184. Lysophospholipase L2 (2-acylglycerophosphotidate, n-C16:1), EC 3.1.1.5
   2-hexadec-9-enoyl-sn-glycerol 3-phosphate + Water => Glycerol 3-phosphate + 2 proton + Hexadecenoate (n-C16:1)  (cytosol)
   Genes: WP_000487652.1 or EC881042_RS02355

185. Lysophospholipase L2 (2-acylglycerophosphotidate, n-C18:0), EC 3.1.1.5
   2-octadecanoyl-sn-glycerol 3-phosphate + Water => Glycerol 3-phosphate + 2 proton + octadecanoate (n-C18:0)  (cytosol)
   Genes: WP_000487652.1 or EC881042_RS02355

186. Lysophospholipase L2 (2-acylglycerophosphotidate, n-C18:1), EC 3.1.1.5
   2-octadec-11-enoyl-sn-glycerol 3-phosphate + Water => Glycerol 3-phosphate + 2 proton + octadecenoate (n-C18:1)  (cytosol)
   Genes: WP_000487652.1 or EC881042_RS02355

187. Lysophospholipase L2 (2-acylglycerophosphoethanolamine, n-C12:0), EC 3.1.1.5
   2-Acyl-sn-glycero-3-phosphoethanolamine (n-C12:0) + Water => laurate + sn-Glycero-3-phosphoethanolamine + proton  (cytosol)
   Genes: WP_000487652.1 or EC881042_RS02355

188. Lysophospholipase L2 (2-acylglycerophosphoethanolamine, n-C14:0), EC 3.1.1.5
   2-Acyl-sn-glycero-3-phosphoethanolamine (n-C14:0) + Water => sn-Glycero-3-phosphoethanolamine + proton + tetradecanoate (n-C14:0)  (cytosol)
   Genes: EC881042_RS02355 or WP_000487652.1

189. Lysophospholipase L2 (2-acylglycerophosphoethanolamine, n-C14:1), EC 3.1.1.5
   2-Acyl-sn-glycero-3-phosphoethanolamine (n-C14:1) + Water => sn-Glycero-3-phosphoethanolamine + proton + tetradecenoate (n-C14:1)  (cytosol)
   Genes: WP_000487652.1 or EC881042_RS02355

190. Lysophospholipase L2 (2-acylglycerophosphoethanolamine, n-C16:0), EC 3.1.1.5
   2-Acyl-sn-glycero-3-phosphoethanolamine (n-C16:0) + Water => sn-Glycero-3-phosphoethanolamine + proton + Hexadecanoate (n-C16:0)  (cytosol)
   Genes: EC881042_RS02355 or WP_000487652.1

191. Lysophospholipase L2 (2-acylglycerophosphoethanolamine, n-C16:1), EC 3.1.1.5
   2-Acyl-sn-glycero-3-phosphoethanolamine (n-C16:1) + Water => sn-Glycero-3-phosphoethanolamine + proton + Hexadecenoate (n-C16:1)  (cytosol)
   Genes: WP_000487652.1 or EC881042_RS02355

192. Lysophospholipase L2 (2-acylglycerophosphoethanolamine, n-C18:0), EC 3.1.1.5
   2-Acyl-sn-glycero-3-phosphoethanolamine (n-C18:0) + Water => sn-Glycero-3-phosphoethanolamine + proton + octadecanoate (n-C18:0)  (cytosol)
   Genes: EC881042_RS02355 or WP_000487652.1

193. Lysophospholipase L2 (2-acylglycerophosphoethanolamine, n-C18:1), EC 3.1.1.5
   2-Acyl-sn-glycero-3-phosphoethanolamine (n-C18:1) + Water => sn-Glycero-3-phosphoethanolamine + proton + octadecenoate (n-C18:1)  (cytosol)
   Genes: WP_000487652.1 or EC881042_RS02355

194. Lysophospholipase L2 (2-acylglycerophosphoglycerol, n-C12:0), EC 3.1.1.5
   2-Acyl-sn-glycero-3-phosphoglycerol (n-C12:0) + Water => laurate + Glycerophosphoglycerol + proton  (cytosol)
   Genes: WP_000487652.1 or EC881042_RS02355

195. Lysophospholipase L2 (2-acylglycerophosphoglycerol, n-C14:0), EC 3.1.1.5
   2-Acyl-sn-glycero-3-phosphoglycerol (n-C14:0) + Water => Glycerophosphoglycerol + proton + tetradecanoate (n-C14:0)  (cytosol)
   Genes: EC881042_RS02355 or WP_000487652.1

196. Lysophospholipase L2 (2-acylglycerophosphoglycerol, n-C14:1), EC 3.1.1.5
   2-Acyl-sn-glycero-3-phosphoglycerol (n-C14:1) + Water => Glycerophosphoglycerol + proton + tetradecenoate (n-C14:1)  (cytosol)
   Genes: WP_000487652.1 or EC881042_RS02355

197. Lysophospholipase L2 (2-acylglycerophosphoglycerol, n-C16:0), EC 3.1.1.5
   2-Acyl-sn-glycero-3-phosphoglycerol (n-C16:0) + Water => Glycerophosphoglycerol + proton + Hexadecanoate (n-C16:0)  (cytosol)
   Genes: EC881042_RS02355 or WP_000487652.1

198. Lysophospholipase L2 (2-acylglycerophosphoglycerol, n-C16:1), EC 3.1.1.5
   2-Acyl-sn-glycero-3-phosphoglycerol (n-C16:1) + Water => Glycerophosphoglycerol + proton + Hexadecenoate (n-C16:1)  (cytosol)
   Genes: WP_000487652.1 or EC881042_RS02355

199. Lysophospholipase L2 (2-acylglycerophosphoglycerol, n-C18:0), EC 3.1.1.5
   2-Acyl-sn-glycero-3-phosphoglycerol (n-C18:0) + Water => Glycerophosphoglycerol + proton + octadecanoate (n-C18:0)  (cytosol)
   Genes: EC881042_RS02355 or WP_000487652.1

200. Lysophospholipase L2 (2-acylglycerophosphoglycerol, n-C18:1), EC 3.1.1.5
   2-Acyl-sn-glycero-3-phosphoglycerol (n-C18:1) + Water => Glycerophosphoglycerol + proton + octadecenoate (n-C18:1)  (cytosol)
   Genes: EC881042_RS02355 or WP_000487652.1

201. Serine-phosphoethanolamine ethanolaminephosphohydrolase
   Water + Serine phosphoethanolamine <=> O-phosphonatoethanaminium(1-) + proton + L-serine  (cytosol)
   Genes: EC881042_RS06445

202. Phosphoethanolamine Cytidyltransferase, EC 2.7.7.14
   CTP + O-phosphonatoethanaminium(1-) + proton => CDP-ethanolamine(1-) + Diphosphate  (cytosol)
   Genes: EC881042_RS20745

203. Alkyl Acylglycerol Phosphoethanolamine Transferase
   1-alkyl 2-acylglycerol + CDP-ethanolamine(1-) + proton => 1-alkyl 2-acylglycerol 3-phosphoethanolamine + CMP + Water  (cytosol)
   Genes: WP_000964134.1 or EC881042_RS23630

204. S-Adenosyl-L-Methionine:Ethanolamine-Phosphate N-Methyltransferase, EC 2.1.1.103
   S-Adenosyl-L-methionine + O-phosphonatoethanaminium(1-) <=> N-methylethanolaminium phosphate(1-) + S-Adenosyl-L-homocysteine + proton  (cytosol)
   Genes: WP_000139119.1

205. CTP:N-methylethanolamine-phosphate cytidylyltransferase
   N-methylethanolaminium phosphate(1-) + CTP + proton <=> CDP-N-methylethanolamine + Diphosphate  (cytosol)
   Genes: EC881042_RS07935 or WP_000246158.1

Subsystem: Glycerophospholipid metabolism